One subsystem of blankName (saracardoso/Metabolic_Models), a genome-scale metabolic model of Homo sapiens: 12 reactions and 6 genes.

1. MAR02281, EC 1.14.19.1
   H+ + myristoyl-CoA + NADPH + O2 → (9E)-tetradecenoyl-CoA + 2 H2O + NADP+  (cytosol)
   Genes: SCD or SCD5 Closed in the default model.

2. MAR02282, EC 1.14.19.1
   H+ + myristoyl-CoA + NADPH + O2 → (7Z)-tetradecenoyl-CoA + 2 H2O + NADP+  (cytosol)
   Genes: SCD or SCD5 Closed in the default model.

3. MAR02284, EC 1.14.19.1
   H+ + myristoyl-CoA + NADPH + O2 → 5-tetradecenoyl-CoA + 2 H2O + NADP+  (cytosol)
   Genes: SCD or SCD5 Closed in the default model.

4. MAR02286, EC 1.14.19.1
   H+ + NADPH + O2 + palmitoyl-CoA → 2 H2O + NADP+ + palmitoleoyl-CoA  (cytosol)
   Genes: SCD or SCD5 Closed in the default model.

5. MAR02287, EC 1.14.19.1
   H+ + NADPH + O2 + palmitoyl-CoA → 7-hexadecenoyl-CoA + 2 H2O + NADP+  (cytosol)
   Genes: SCD or SCD5 Closed in the default model.

6. MAR02292, EC 1.14.19.1
   H+ + NADPH + O2 + stearoyl-CoA → (13Z)-octadecenoyl-CoA + 2 H2O + NADP+  (cytosol)
   Genes: SCD or SCD5 Closed in the default model.

7. MAR02293, EC 1.14.19.1
   H+ + NADPH + O2 + stearoyl-CoA → cis-vaccenoyl-CoA + 2 H2O + NADP+  (cytosol)
   Genes: SCD or SCD5 Closed in the default model.

8. MAR02294, EC 1.14.19.1
   H+ + NADPH + O2 + stearoyl-CoA → 2 H2O + NADP+ + oleoyl-CoA  (cytosol)
   Genes: SCD or SCD5 or FADS6 Closed in the default model.

9. MAR02359, EC 1.14.19.-
   H+ + NADPH + O2 + oleoyl-CoA → (6Z,9Z)-octadecadienoyl-CoA + 2 H2O + NADP+  (cytosol)
   Genes: FADS2 or FADS1 or FADS3 Closed in the default model.

10. MAR02295, EC 1.14.19.1
   H+ + NADPH + O2 + stearoyl-CoA → (9E)-octadecenoyl-CoA + 2 H2O + NADP+  (cytosol)
   Genes: SCD or SCD5 Closed in the default model.

11. MAR02296, EC 1.14.19.1
   H+ + NADPH + O2 + stearoyl-CoA → (7Z)-octadecenoyl-CoA + 2 H2O + NADP+  (cytosol)
   Genes: SCD or SCD5

12. MAR02365, EC 1.14.19.-
   (8Z,11Z)-eicosadienoyl-CoA + H+ + NADPH + O2 → (5Z,8Z,11Z)-eicosatrienoyl-CoA + 2 H2O + NADP+  (cytosol)
   Genes: FADS2 or FADS1 or FADS3 Closed in the default model.

Subsystem: Fatty acid desaturation (even-chain)